Pathway: Cobalamin transport and metabolism - Pseudomonas aeruginosa NCGM 1900
KEGG pathway paeb04980
Organism: Pseudomonas aeruginosa NCGM 1900 (Prokaryotes > Bacteria > other Gammaproteobacteria > Pseudomonas)
Genes are placed on KEGG's reference pathway by orthology. The organism may not use every step.
Class: Organismal Systems > Digestive system

Interactions and regulation (reference wiring, genes placed by orthology):
Key: -> activation, -| inhibition, => induced expression, =| repressed expression, --- binding, -+- dissociation, ..> indirect effect, -/- lost interaction, ... state change.
NCGM1900_2228 [MMAB] -> Cob(II)alamin (binding/association)

Genes:
metH (NCGM1900_4652): B12-dependent methionine synthase [K00548; EC 2.1.1.13]
NCGM1900_2228: hypothetical protein [K00798; EC 2.5.1.17]
